AGORA2 Klebsiella pneumoniae subsp pneumoniae WGLW1: Galactose metabolism
Organism: Klebsiella pneumoniae subsp pneumoniae WGLW1
12 reactions and 23 genes.
Reactions are grouped by the subsystem they have in other AGORA2 strains.

reaction | equation | compartment | EC | gene rule | PMID
galactose-6-phosphate isomerase | 6-Phospho-D-galactose <=> D-Tagatose 6-phosphate | cytoplasm | 5.3.1.26 | WP_004177424.1 or HMPREF1305_RS04360 | -
galactonate dehydratase | D-Galactonate => 2-Dehydro-3-deoxy-D-galactonate + H2O | cytoplasm | 4.2.1.6 | HMPREF1305_RS25295 or HMPREF1305_RS25295 | -
2-dehydro-3-deoxygalactonokinase | 2-Dehydro-3-deoxy-D-galactonate + ATP => 2-Dehydro-3-deoxy-D-galactonate 6-phosphate + ADP + H+ | cytoplasm | 2.7.1.58 | HMPREF1305_RS25305 or HMPREF1305_RS03825 | -
2-dehydro-3-deoxy-6-phosphogalactonate aldolase | 2-Dehydro-3-deoxy-D-galactonate 6-phosphate <=> Glyceraldehyde 3-phosphate + Pyruvate | cytoplasm | 4.1.2.21 | HMPREF1305_RS25300 or HMPREF1305_RS03830 or HMPREF1305_RS21895 | -
3-Ketolactose galactohydrolase | 3-Ketolactose + H2O <=> 3-Keto-beta-D-galactose + beta D-glucose | cytoplasm | - | HMPREF1305_RS12195 or WP_004177241.1 or HMPREF1305_RS06175 or HMPREF1305_RS00230 | -
b-galactosidase | H2O + Lactose => D-Galactose + D-glucose | cytoplasm | 3.2.1.23 | WP_004177241.1 or HMPREF1305_RS06175 or HMPREF1305_RS12195 or HMPREF1305_RS00230 or HMPREF1305_RS06175 or WP_004177241.1 or HMPREF1305_RS12195 or HMPREF1305_RS00230 | -
Galactokinase | ATP + D-Galactose => ADP + D-galactopyranose 1-phosphate + H+ | cytoplasm | 2.7.1.6 | HMPREF1305_RS08515 or WP_004176842.1 | -
Galactose-1-Phosphate Uridylyltransferase | D-galactopyranose 1-phosphate + H+ + UTP <=> Diphosphate + UDP-D-galactose(2-) | cytoplasm | 2.7.7.10, 2.7.7.64 | HMPREF1305_RS08520 or WP_002895147.1 | -
UDPglucose 4-Epimerase | UDPglucose <=> UDP-D-galactose(2-) | cytoplasm | 5.1.3.2 | WP_004176840.1 or HMPREF1305_RS08525 | -
UDPglucose-Hexose-1-Phosphate Uridylyltransferase | D-galactopyranose 1-phosphate + UDPglucose <=> D-Glucose 1-phosphate + UDP-D-galactose(2-) | cytoplasm | 2.7.7.12 | - | -
UTP-Glucose-1-Phosphate Uridylyltransferase | D-Glucose 1-phosphate + H+ + UTP <=> Diphosphate + UDPglucose | cytoplasm | 2.7.7.9 | WP_004175225.1 or HMPREF1305_RS15190 or WP_004175577.1 or HMPREF1305_RS17060 | -
1,4-Lactone hydroxyacylhydrolase | 1,4-Lactone + H2O <=> 4-Hydroxyacid + H+ | cytoplasm | - | WP_002889433.1 | -

Genes: HMPREF1305_RS25305, HMPREF1305_RS03825, HMPREF1305_RS25300, HMPREF1305_RS03830, HMPREF1305_RS21895, WP_004177424.1, HMPREF1305_RS04360, HMPREF1305_RS25295, HMPREF1305_RS08515, WP_004176842.1, HMPREF1305_RS08520, WP_002895147.1, WP_004175225.1, HMPREF1305_RS15190, WP_004175577.1, HMPREF1305_RS17060, HMPREF1305_RS12195, WP_004177241.1, HMPREF1305_RS06175, HMPREF1305_RS00230, WP_002889433.1, WP_004176840.1, HMPREF1305_RS08525